Generated by homology with MetaCyc database (JunGeng/Microbiota-D3), a genome-scale metabolic model of Anaerostipes caccae L1-92: subsystems with one or two reactions (part 3 of 4)

1. acetate kinase, EC 2.7.2.1
   acetate + ATP ⇌ acetyl phosphate + ADP  (system)
   Genes: WP_039946194.1
2. phosphate acetyltransferase;phosphotransacetylase, EC 2.3.1.8
   acetyl-CoA + phosphate ⇌ acetyl phosphate + CoA  (system)
   Genes: pta
Subsystem: acetylene degradation

1. acetate kinase, EC 2.7.2.1
   acetate + ATP ⇌ acetyl phosphate + ADP  (system)
   Genes: WP_039946194.1
2. phosphate acetyltransferase;phosphotransacetylase, EC 2.3.1.8
   acetyl-CoA + phosphate ⇌ acetyl phosphate + CoA  (system)
   Genes: pta
Subsystem: ethanolamine utilization

1. acetate kinase, EC 2.7.2.1
   acetate + ATP ⇌ acetyl phosphate + ADP  (system)
   Genes: WP_039946194.1
Subsystem: glycine degradation (Stickland reaction)

1. acetate kinase, EC 2.7.2.1
   acetate + ATP ⇌ acetyl phosphate + ADP  (system)
   Genes: WP_039946194.1
2. phosphate acetyltransferase;phosphotransacetylase, EC 2.3.1.8
   acetyl-CoA + phosphate ⇌ acetyl phosphate + CoA  (system)
   Genes: pta
Subsystem: methanogenesis from acetate

1. 2,5-furan decarboxylase
   furan-2,5-dicarboxylate + H+ → 2-furoate + CO2  (system)
   Genes: WP_006567938.1
Subsystem: 5-hydroxymethylfurfural degradation

1. NADPH-dependent beta-ketoacyl reductase;(3R)-3-hydroxyacyl-[acyl-carrier protein]:NADP+ oxidoreductase;3-oxoacyl-[ACP] reductase, EC 2.3.1.86, 2.3.1.85, 1.1.1.100
   3-Oxoacyl-[acyl-carrier protein] + NADPH + H+ → NADP+ + (R)-3-Hydroxyacyl-[acyl-carrier protein]  (system)
   Genes: WP_006568558.1
2. enoyl-[acyl-carrier-protein] reductase (NADH);2,3,4-saturated-fatty-acid-[acp] reductase;2,3,4-saturated fatty acyl-[acp]:NAD+ oxidoreductase, EC 1.3.1.9
   NADH + H+ + trans-2,3-Dehydroacyl-[acyl-carrier protein] → NAD+ + Saturated-Fatty-Acyl-ACPs  (system)
   Genes: fabV
Subsystem: fatty acid elongation -- saturated

1. 2-oxoglutaramate amidase;2-oxoglutaramate omega-amidase;2-ketoglutaramate amidase, EC 3.5.1.111
   2-oxoglutaramate + H2O → 2-oxoglutarate + ammonium  (system)
   Genes: WP_006567582.1
   Evidence: PMID 21288482
2. 2,3-diketo-5-methylthio-1-phosphopentane enolase;2,3-diketo-5-methylthiopentyl-1-phosphate enolase, EC 5.3.2.5
   5-(methylsulfanyl)-2,3-dioxopentyl 1-phosphate → 2-hydroxy-5-(methylsulfanyl)-3-oxopent-1-enyl 1-phosphate + H+  (system)
   Genes: WP_006566964.1
Subsystem: S-methyl-5-thio-alpha-D-ribose 1-phosphate degradation I

1. 2-oxoglutaramate amidase;2-oxoglutaramate omega-amidase;2-ketoglutaramate amidase, EC 3.5.1.111
   2-oxoglutaramate + H2O → 2-oxoglutarate + ammonium  (system)
   Genes: WP_006567582.1
   Evidence: PMID 21288482
2. NADP+-dependent succinate-semialdehyde dehydrogenase;succinate semialdehyde dehydrogenase;succinate-semialdehyde dehydrogenase (NADP+), EC 1.2.1.79
   NADP+ + succinate semialdehyde + H2O → NADPH + 2 H+ + succinate  (system)
   Genes: WP_006566917.1
Subsystem: nicotine degradation I (pyridine pathway)

1. serine racemase, EC 5.1.1.18
   L-serine → D-serine  (system)
   Genes: WP_006566761.1
Subsystem: D-serine metabolism

1. serine racemase, EC 5.1.1.18
   L-serine → D-serine  (system)
   Genes: WP_006566761.1
2. D-alanine--D-serine ligase;D-Alanine--D-Serine ligase, EC 6.3.2.35
   ATP + D-alanine + D-serine → ADP + D-alanyl-D-serine + H+ + phosphate  (system)
   Genes: LCQ53_RS09290
Subsystem: vancomycin resistance II

1. 2-carboxymethyl-3-hydroxyphenylpropanoyl-CoA dehydrogenase
   2-carboxymethyl-3-hydroxyphenylpropanoyl-CoA + NAD+ → benzoylsuccinyl-CoA + NADH + H+  (system)
   Genes: WP_039946466.1
Subsystem: toluene degradation to benzoyl-CoA (anaerobic)

1. 4-hydroxy-2-oxoglutarate aldolase;4-hydroxy-2-ketoglutarate aldolase, EC 4.1.3.16
   4-Hydroxy-2-oxoglutarate ⇌ glyoxylate + pyruvate  (system)
   Genes: LCQ53_RS13055
Subsystem: trans-4-hydroxy-L-proline degradation I

1. enoyl-[acyl-carrier-protein] reductase (NADH)
   NADH + H+ + trans-2,3-Dehydroacyl-[acyl-carrier protein] → NAD+ + Saturated-Fatty-Acyl-ACPs  (system)
   Genes: fabV
Subsystem: triclosan resistance

1. di-trans,poly-cis-decaprenyl diphosphate:isopentenyl-diphosphate undecaprenylcistransferase, EC 2.5.1.31
   8 isopentenyl diphosphate + (2E,6E)-farnesyl diphosphate → 8 diphosphate + di-trans,octa-cis-undecaprenyl diphosphate  (system)
   Genes: WP_039946679.1
2. undecaprenyl pyrophosphate phosphatase, EC 3.6.1.27
   di-trans,octa-cis-undecaprenyl diphosphate + H2O → di-trans,octa-cis-undecaprenyl phosphate + H+ + phosphate  (system)
   Genes: LCQ53_RS13700 or WP_006568604.1
Subsystem: di-trans,poly-cis-undecaprenyl phosphate biosynthesis

1. (2R,3S)-3-isopropylmalate hydro-lyase (2-isopropylmaleate-forming)
   (2R,3S)-3-isopropylmalate ⇌ 2-isopropylmaleate + H2O  (system)
   Genes: LCQ53_RS12675 or WP_006568804.1 or WP_006568805.1 or WP_006568806.1
2. 3-isopropylmalate dehydratase;(2S)-2-isopropylmalate hydro-lyase (2-isopropylmaleate-forming)
   2-isopropylmaleate + H2O ⇌ (2S)-2-isopropylmalate  (system)
   Genes: LCQ53_RS12675 or WP_006568804.1 or WP_006568805.1 or WP_006568806.1
Subsystem: L-leucine biosynthesis

1. N-methyl-L-glutamate synthase, EC 2.1.1.21
   N5-methyl-L-glutamine + H2O ⇌ ammonium + N-methyl-L-glutamate  (system)
   Genes: WP_006565490.1
   Evidence: PMID 20472738
Subsystem: methylamine degradation II

1. [acyl-carrier-protein] S-acetyltransferase;acetyl CoA:ACP transacylase;acetyl-CoA:ACP transacylase, EC 2.3.1.86, 2.3.1.85, 2.3.1.38
   acetyl-CoA + Acyl carrier protein ⇌ Acetyl-ACP + CoA  (system)
   Genes: LCQ53_RS13645
Subsystem: fatty acid biosynthesis initiation II

1. [acyl-carrier-protein] S-acetyltransferase;acetyl CoA:ACP transacylase;acetyl-CoA:ACP transacylase, EC 2.3.1.86, 2.3.1.85, 2.3.1.38
   acetyl-CoA + Acyl carrier protein ⇌ Acetyl-ACP + CoA  (system)
   Genes: LCQ53_RS13645
Subsystem: superpathway of fatty acid biosynthesis initiation (E. coli)

1. L-threonine-O-3-phosphate decarboxylase;threonine-phosphate decarboxylase, EC 4.1.1.81
   L-threonine 3-O-phosphate + H+ → CO2 + (R)-1-amino-2-propanol O-2-phosphate  (system)
   Genes: WP_006565637.1 or WP_039946593.1
Subsystem: aminopropanol phosphate biosynthesis I

1. 3-methyl-2-oxobutanoate hydroxymethyltransferase;ketopantoate hydroxymethyltransferase, EC 2.1.2.11
   3-methyl-2-oxobutanoate + (-)CH2H4folate + H2O ⇌ 2-dehydropantoate + H4PteGlun  (system)
   Genes: WP_006568420.1
2. pantoate:beta-alanine ligase;pantoate beta-alanine ligase;pantothenate synthetase, EC 6.3.2.1
   ATP + beta-alanine + (R)-pantoate → AMP + (R)-pantothenate + diphosphate + H+  (system)
   Genes: WP_006568421.1
Subsystem: phosphopantothenate biosynthesis I

1. NADHX epimerase, EC 5.1.99.6
   (R)-NADHX → (S)-NADHX  (system)
   Genes: WP_006566760.1
   Evidence: PMID 21994945
Subsystem: NADH repair

1. dihydrolipoyllysine-residue acetyltransferase;dihydrolipoamide acetyltransferase;lipoate acetyltransferase, EC 2.3.1.12
   CoA + Pyruvate-dehydrogenase-acetylDHlipoyl → acetyl-CoA + Pyruvate-dehydrogenase-dihydrolipoate  (system)
   Genes: WP_006566971.1
2. dihydrolipoamide dehydrogenase;lipoate acetyltransferase N6-(dihydrolipoyl)lysine:NAD+ oxidoreductase;dihydrolipoyl dehydrogenase, EC 1.8.1.4
   NAD+ + Pyruvate-dehydrogenase-dihydrolipoate → NADH + H+ + Pyruvate-dehydrogenase-lipoate  (system)
   Genes: WP_006566973.1
   Evidence: PMID 13767908, 13471525, 16746974, 10966480
Subsystem: pyruvate decarboxylation to acetyl CoA

1. (R)-3-hydroxystearoyl-[acyl-carrier-protein]:NADP+ oxidoreductase;(R)-3-hydroxystearoyl-[acp] reductase, EC 2.3.1.86, 1.1.1.100
   3-Oxostearoyl-[acp] + NADPH + H+ → NADP+ + O-(S-3R-hydroxyoctadecanoylpantetheine-4'-phosphoryl)-L-serine residue  (system)
   Genes: WP_006568558.1
Subsystem: stearate biosynthesis II (bacteria and plants)

1. (R)-3-hydroxystearoyl-[acyl-carrier-protein]:NADP+ oxidoreductase;(R)-3-hydroxystearoyl-[acp] reductase, EC 2.3.1.86, 1.1.1.100
   3-Oxostearoyl-[acp] + NADPH + H+ → NADP+ + O-(S-3R-hydroxyoctadecanoylpantetheine-4'-phosphoryl)-L-serine residue  (system)
   Genes: WP_006568558.1
Subsystem: stearate biosynthesis III (fungi)

1. lithocholate 3alpha-dehydrogenase, EC 1.1.1.392
   lithocholate + NADP+ → 3-dehydrolithocholate + NADPH + H+  (system)
   Genes: WP_050754270.1
   Evidence: PMID 3458705
2. deoxycholate 3alpha-dehydrogenase, EC 1.1.1.392
   deoxycholate + NADP+ → 3-dehydrodeoxycholate + NADPH + H+  (system)
   Genes: WP_050754270.1
Subsystem: iso-bile acids biosynthesis II

1. diethylphosphate phosphodiesterase
   diethylphosphate + H2O → ethylphosphate + ethanol + H+  (system)
   Genes: LCQ53_RS15705
Subsystem: diethylphosphate degradation

1. acetyl-CoA carboxyltransferase;acetyl-CoA carboxylase;acetyl-CoA carboxytransferase;acetyl/propionyl-coa carboxylase alpha chain;Biotin carboxylase;acetyl CoA carboxytransferase, EC 2.1.3.15
   acetyl-CoA + a [BCCP dimer]-N6-carboxybiotinyl-L-lysine → malonyl-CoA + a [BCCP dimer]-N6-biotinyl-L-lysine  (system)
   Genes: WP_006568469.1 or WP_006568470.1
2. biotin--[acetyl-CoA carboxylase] synthetase;biotin-[acetyl-CoA-carboxylase] ligase, EC 6.3.4.15
   ATP + 3-methylcrotonoyl-CoA-carboxylase-lysine + biotin → AMP + BCCP-biotin-L-lysine + diphosphate + H+  (system)
   Genes: WP_006565740.1
Subsystem: biotin-carboxyl carrier protein assembly

1. acetyl-CoA carboxyltransferase;acetyl-CoA carboxylase;acetyl-CoA carboxytransferase;acetyl/propionyl-coa carboxylase alpha chain;Biotin carboxylase;acetyl CoA carboxytransferase, EC 2.1.3.15
   acetyl-CoA + a [BCCP dimer]-N6-carboxybiotinyl-L-lysine → malonyl-CoA + a [BCCP dimer]-N6-biotinyl-L-lysine  (system)
   Genes: WP_006568469.1 or WP_006568470.1
Subsystem: candicidin biosynthesis

1. lactate dehydrogenase;D-lactate dehydrogenase (cytochrome), EC 1.1.2.4
   2 Cytochromes-C-Oxidized + (R)-lactate → 2 A-REDUCED-TORY-PROTEIN + 2 H+ + pyruvate  (system)
   Genes: WP_006566829.1
Subsystem: methylglyoxal degradation VI

1. uroporphyrinogen-III C-methyltransferase;uroporphyrin-III (C2)-methyltransferase;S-adenosyl-L-methionine:uroporphyrinogen-III C-methyltransferase;uroporphyrinogen-III (C2)-methyltransferase
   S-Adenosyl-L-methionine + uroporphyrinogen-III → S-adenosyl-L-homocysteine + precorrin-1 + H+  (system)
   Genes: WP_006567014.1
2. uroporphyrinogen-III (C7)-methyltransferase;uroporphyrin-III (C7)-methyltransferase;precorrin-1 C-methyltransferase;S-adenosyl-L-methionine:precorrin-1 C-methyltransferase
   precorrin-1 + S-Adenosyl-L-methionine → S-adenosyl-L-homocysteine + precorrin-2  (system)
   Genes: WP_006567014.1
Subsystem: cob(II)yrinate a,c-diamide biosynthesis II (late cobalt incorporation)

1. lipoate adenylyl transferase;lipoate-ATP adenylate transferase;lipoate-protein ligase
   ATP + (R)-lipoate + H+ → (lipoyl)adenylate + diphosphate  (system)
   Genes: WP_039946677.1
2. lipoate-protein ligase;lipoyl-adenylate-protein ligase;lipoyl-adenylate--protein ligase
   (lipoyl)adenylate + 3-methylcrotonoyl-CoA-carboxylase-lysine → AMP + Lipoyl-Protein-N6-lipoyllysine + 2 H+  (system)
   Genes: WP_039946677.1
Subsystem: lipoate salvage I

1. lipoate adenylyl transferase;lipoate-ATP adenylate transferase;lipoate-protein ligase
   ATP + (R)-lipoate + H+ → (lipoyl)adenylate + diphosphate  (system)
   Genes: WP_039946677.1
Subsystem: lipoate salvage II

1. L-1,2-propanediol dehydrogenase;L-1,2-propanediol reductase
   NAD+ + (S)-propane-1,2-diol ⇌ acetol + NADH + H+  (system)
   Genes: WP_006567677.1
Subsystem: acetone degradation III (to propane-1,2-diol)

1. L-1,2-propanediol dehydrogenase;L-1,2-propanediol reductase
   NAD+ + (S)-propane-1,2-diol ⇌ acetol + NADH + H+  (system)
   Genes: WP_006567677.1
Subsystem: methylglyoxal degradation III

1. malonyl CoA-acyl carrier protein transacylase;[acyl-carrier-protein] S-malonyltransferase;[acp] S-malonyltransferase;malonyl-CoA:ACP transacylase;[acyl-carrier protein] S-malonyltransferase;malonyl CoA-acyl carrier protein transacylase, mitochondrial;malonyl-CoA:[acyl-carrier protein] S-malonyltransferase, EC 2.3.1.86, 2.3.1.85, 2.3.1.39
   Acyl carrier protein + malonyl-CoA → CoA + Malonyl-acyl-carrierprotein-  (system)
   Genes: WP_039946952.1
Subsystem: fatty acid biosynthesis (plant mitochondria)

1. malonyl CoA-acyl carrier protein transacylase;[acyl-carrier-protein] S-malonyltransferase;[acp] S-malonyltransferase;malonyl-CoA:ACP transacylase;[acyl-carrier protein] S-malonyltransferase;malonyl CoA-acyl carrier protein transacylase, mitochondrial;malonyl-CoA:[acyl-carrier protein] S-malonyltransferase, EC 2.3.1.86, 2.3.1.85, 2.3.1.39
   Acyl carrier protein + malonyl-CoA → CoA + Malonyl-acyl-carrierprotein-  (system)
   Genes: WP_039946952.1
Subsystem: mupirocin biosynthesis

1. malonyl CoA-acyl carrier protein transacylase;[acyl-carrier-protein] S-malonyltransferase;[acp] S-malonyltransferase;malonyl-CoA:ACP transacylase;[acyl-carrier protein] S-malonyltransferase;malonyl CoA-acyl carrier protein transacylase, mitochondrial;malonyl-CoA:[acyl-carrier protein] S-malonyltransferase, EC 2.3.1.86, 2.3.1.85, 2.3.1.39
   Acyl carrier protein + malonyl-CoA → CoA + Malonyl-acyl-carrierprotein-  (system)
   Genes: WP_039946952.1
2. acetoacetyl-[acp] reductase;acetoacyl-[acp] reductase;acetoacetyl-[acyl-carrier-protein]:NADPH+ oxidoreductase;acetoacetyl-[acyl-carrier protein] reductase;3-oxoacyl-[acyl-carrier-protein] reductase, EC 2.3.1.86, 2.3.1.85, 1.1.1.100
   Acetoacetyl-ACP + NADPH + H+ → Beta-3-hydroxybutyryl-ACPs + NADP+  (system)
   Genes: WP_006568558.1
Subsystem: octanoyl-[acyl-carrier protein] biosynthesis (mitochondria, yeast)

1. D-alanyl-D-alanine carboxypeptidase, EC 3.4.17.14
   UDP-N-acetyl-alpha-D-muramoyl-L-alanyl-gamma-D-glutamyl-L-lysyl-D-alanyl-D-alanine + H2O → UDP-N-acetyl-alpha-D-muramoyl-L-alanyl-gamma-D-glutamyl-L-lysyl-D-alanine + D-alanine  (system)
   Genes: WP_039946633.1
Subsystem: peptidoglycan biosynthesis V (beta-lactam resistance)

1. pyruvate synthase;pyruvate:ferredoxin oxidoreductase;pyruvate ferredoxin oxidoreductase;pyruvate-ferredoxin oxidoreductase, EC 1.2.7.1
   CoA + 2 Oxidized-ferredoxins + pyruvate ⇌ acetyl-CoA + CO2 + H+ + 2 Reduced-ferredoxins  (system)
   Genes: WP_006566340.1
Subsystem: L-glutamate degradation VII (to butanoate)

1. pyruvate synthase;pyruvate:ferredoxin oxidoreductase;pyruvate ferredoxin oxidoreductase;pyruvate-ferredoxin oxidoreductase, EC 1.2.7.1
   CoA + 2 Oxidized-ferredoxins + pyruvate ⇌ acetyl-CoA + CO2 + H+ + 2 Reduced-ferredoxins  (system)
   Genes: WP_006566340.1
Subsystem: pyruvate fermentation to acetate I

1. pyruvate synthase;pyruvate:ferredoxin oxidoreductase;pyruvate ferredoxin oxidoreductase;pyruvate-ferredoxin oxidoreductase, EC 1.2.7.1
   CoA + 2 Oxidized-ferredoxins + pyruvate ⇌ acetyl-CoA + CO2 + H+ + 2 Reduced-ferredoxins  (system)
   Genes: WP_006566340.1
Subsystem: pyruvate fermentation to acetate III

1. pyruvate synthase;pyruvate:ferredoxin oxidoreductase;pyruvate ferredoxin oxidoreductase;pyruvate-ferredoxin oxidoreductase, EC 1.2.7.1
   CoA + 2 Oxidized-ferredoxins + pyruvate ⇌ acetyl-CoA + CO2 + H+ + 2 Reduced-ferredoxins  (system)
   Genes: WP_006566340.1
Subsystem: pyruvate fermentation to acetate VI

1. pyruvate synthase;pyruvate:ferredoxin oxidoreductase;pyruvate ferredoxin oxidoreductase;pyruvate-ferredoxin oxidoreductase, EC 1.2.7.1
   CoA + 2 Oxidized-ferredoxins + pyruvate ⇌ acetyl-CoA + CO2 + H+ + 2 Reduced-ferredoxins  (system)
   Genes: WP_006566340.1
Subsystem: pyruvate fermentation to acetate VII

1. pyruvate synthase;pyruvate:ferredoxin oxidoreductase;pyruvate ferredoxin oxidoreductase;pyruvate-ferredoxin oxidoreductase, EC 1.2.7.1
   CoA + 2 Oxidized-ferredoxins + pyruvate ⇌ acetyl-CoA + CO2 + H+ + 2 Reduced-ferredoxins  (system)
   Genes: WP_006566340.1
Subsystem: pyruvate fermentation to ethanol III

1. pyruvate synthase;pyruvate:ferredoxin oxidoreductase;pyruvate ferredoxin oxidoreductase;pyruvate-ferredoxin oxidoreductase, EC 1.2.7.1
   CoA + 2 Oxidized-ferredoxins + pyruvate ⇌ acetyl-CoA + CO2 + H+ + 2 Reduced-ferredoxins  (system)
   Genes: WP_006566340.1
2. pyruvate formate-lyase;pyruvate formate lyase, EC 2.3.1.54
   acetyl-CoA + formate ⇌ CoA + pyruvate  (system)
   Genes: pflB
Subsystem: reductive monocarboxylic acid cycle

1. (11Z)-3-oxo-icos-11-enoyl-[acp] reductase, EC 1.1.1.100
   11Z-3-oxo-icos-11-enoyl-ACPs + NADPH + H+ → 3R-11Z-3-hydroxy-icos-11-enoyl-ACPs + NADP+  (system)
   Genes: WP_006568464.1
Subsystem: gondoate biosynthesis (anaerobic)

1. lipoate-protein ligase;octanoate-non-lipoylated apo domain ligase, EC 6.3.1.20
   ATP + octanoate + 3-methylcrotonoyl-CoA-carboxylase-lysine → AMP + Octanoylated-domains + diphosphate + H+  (system)
   Genes: WP_039946677.1
Subsystem: lipoate biosynthesis and incorporation II

1. 2-furaldehyde phosphate aminotransferase, EC 2.6.1.108
   (5-formylfuran-3-yl)methyl phosphate + L-alanine → [5-(aminomethyl)furan-3-yl]methyl phosphate + pyruvate  (system)
   Genes: WP_006565571.1 or WP_006567491.1 or WP_039946772.1
Subsystem: methanofuran biosynthesis

1. thioredoxin reductase, EC 1.8.1.9
   NADPH + Ox-Thioredoxin + H+ → NADP+ + Red-Thioredoxin  (system)
   Genes: trxB or WP_039946297.1
Subsystem: thioredoxin pathway

1. 3-dehydroquinate dehydratase, EC 4.2.1.10
   3-dehydroquinate ⇌ 3-dehydroshikimate + H2O  (system)
   Genes: aroQ or WP_006567232.1
Subsystem: gallate biosynthesis

1. 3-dehydroquinate dehydratase, EC 4.2.1.10
   3-dehydroquinate ⇌ 3-dehydroshikimate + H2O  (system)
   Genes: aroQ or WP_006567232.1
Subsystem: quinate degradation I

1. 3-dehydroquinate dehydratase, EC 4.2.1.10
   3-dehydroquinate ⇌ 3-dehydroshikimate + H2O  (system)
   Genes: aroQ or WP_006567232.1
Subsystem: quinate degradation II

1. ammeline aminohydrolase;ammeline deaminase, EC 3.5.4.45
   ammeline + H2O → ammonium + ammelide  (system)
   Genes: WP_006568853.1
Subsystem: melamine degradation

1. biotin synthase, EC 2.8.1.6
   dethiobiotin + 2 Reduced-2Fe-2S-Ferredoxins + 2 S-Adenosyl-L-methionine + S-sulfanyl-[sulfur acceptor] → biotin + 2 5'-deoxyadenosine + 2 L-methionine + 2 Oxidized-2Fe-2S-Ferredoxins + Unsulfurated-Sulfur-Acceptors  (system)
   Genes: WP_006568938.1
Subsystem: biotin biosynthesis from 8-amino-7-oxononanoate I

1. biotin synthase, EC 2.8.1.6
   dethiobiotin + 2 Reduced-2Fe-2S-Ferredoxins + 2 S-Adenosyl-L-methionine + S-sulfanyl-[sulfur acceptor] → biotin + 2 5'-deoxyadenosine + 2 L-methionine + 2 Oxidized-2Fe-2S-Ferredoxins + Unsulfurated-Sulfur-Acceptors  (system)
   Genes: WP_006568938.1
Subsystem: biotin biosynthesis from 8-amino-7-oxononanoate II

1. selenide, water dikinase;selenophosphate synthetase, EC 2.7.9.3
   ATP + selenide + H2O → AMP + phosphate + selenophosphate  (system)
   Genes: WP_006565961.1
2. seryl-tRNAsec synthetase;L-serine:tRNASec ligase (AMP-forming), EC 6.1.1.11
   ATP + L-serine + ALA-tRNAs → AMP + L-seryl-SEC-tRNAs + diphosphate  (system)
   Genes: WP_006568128.1
Subsystem: L-selenocysteine biosynthesis I (bacteria)

1. selenide, water dikinase;selenophosphate synthetase, EC 2.7.9.3
   ATP + selenide + H2O → AMP + phosphate + selenophosphate  (system)
   Genes: WP_006565961.1
2. seryl-tRNAsec synthetase;L-serine:tRNASec ligase (AMP-forming), EC 6.1.1.11
   ATP + L-serine + ALA-tRNAs → AMP + L-seryl-SEC-tRNAs + diphosphate  (system)
   Genes: WP_006568128.1
Subsystem: L-selenocysteine biosynthesis II (archaea and eukaryotes)

1. glycerol-3-phosphate cytidylyltransferase, EC 2.7.7.39
   CTP + sn-glycerol 3-phosphate + H+ → CDP-glycerol + diphosphate  (system)
   Genes: WP_006565697.1
2. polyisoprenyl-minor teichoic acid--peptidoglycan teichoic acid transferase
   ditrans,octacis-undecaprenyldiphospho-[(N-acetyl-beta-D-glucosaminyl)-(1,4)-]-N-acetyl-alpha-D-muramoyl-L-alanyl-gamma-D-glutamyl-meso-2,6-diaminopimeloyl-D-alanyl-D-alanine + (Glc-GalNAc-P)n-Gro-P-ManNAc-GlcNAc-PP-undecaprenol + H2O → di-trans,octa-cis-undecaprenyl phosphate + Minor-Teichoic-Bacillus-peptidoglycan + 2 H+ + di-trans,octa-cis-undecaprenyl diphosphate  (system)
   Genes: WP_006565672.1
Subsystem: poly(3-O-beta-D-glucopyranosyl-N-acetylgalactosamine 1-phosphate) wall teichoic acid biosynthesis

1. glycerol-3-phosphate cytidylyltransferase, EC 2.7.7.39
   CTP + sn-glycerol 3-phosphate + H+ → CDP-glycerol + diphosphate  (system)
   Genes: WP_006565697.1
2. teichoic acid transporter
   ATP + H2O → ADP + H+ + phosphate  (system)
   Genes: WP_006565699.1
Subsystem: poly(ribitol phosphate) wall teichoic acid biosynthesis I (B. subtilis)

1. undecaprenyl-phosphate glucose phosphotransferase, EC 2.7.8.31
   UDP-alpha-D-glucose + di-trans,octa-cis-undecaprenyl phosphate → alpha-D-glucopyranosyl-diphosphoundecaprenol + UMP  (system)
   Genes: LCQ53_RS03415
Subsystem: acetan biosynthesis

1. undecaprenyl-phosphate glucose phosphotransferase, EC 2.7.8.31
   UDP-alpha-D-glucose + di-trans,octa-cis-undecaprenyl phosphate → alpha-D-glucopyranosyl-diphosphoundecaprenol + UMP  (system)
   Genes: LCQ53_RS03415
Subsystem: xanthan biosynthesis

1. farnesyl diphosphate phosphohydrolase;farnesyl diphosphate phosphatase, EC 3.6.1.68
   (2E,6E)-farnesyl diphosphate + H2O → (2E,6E)-farnesyl phosphate + H+ + phosphate  (system)
   Genes: LCQ53_RS13700 or WP_006568604.1
   Evidence: PMID 19168029
Subsystem: juvenile hormone III biosynthesis I

1. pimeloyl-[acp] methyl ester esterase;pimeloyl-[acyl-carrier protein] methyl ester esterase;pimelyl-[acyl-carrier protein] methyl ester esterase, EC 3.1.1.85
   O-[S-(6-methoxycarbonylhexanoyl)pantetheine-4'-phosphoryl]-L-serine(1-) residue + H2O → methanol + H+ + 7-Hydroxy-7-oxoheptanoyl-[acyl-carrier protein]  (system)
   Genes: LCQ53_RS09985
Subsystem: 8-amino-7-oxononanoate biosynthesis I

1. 2-phenylethanol:NAD+ oxidoreductase;2-phenylethanol oxidoreductase;2-phenylethanol dehydrogenase;phenylacetaldehyde reductase, EC 1.1.1.1
   2-phenylethanol + NAD+ ⇌ NADH + phenylacetaldehyde + H+  (system)
   Genes: WP_006566616.1 or WP_006569060.1 or WP_039946816.1
   Evidence: PMID 12499363
Subsystem: L-phenylalanine degradation III

1. 2-phenylethanol:NAD+ oxidoreductase;2-phenylethanol oxidoreductase;2-phenylethanol dehydrogenase;phenylacetaldehyde reductase, EC 1.1.1.1
   2-phenylethanol + NAD+ ⇌ NADH + phenylacetaldehyde + H+  (system)
   Genes: WP_006566616.1 or WP_006569060.1 or WP_039946816.1
   Evidence: PMID 12499363
Subsystem: phenylethanol biosynthesis

1. trans-2-enoyl-CoA hydratase 2;D-3-hydroxyacyl-CoA hydro-lyase;D-specific enoyl-CoA hydratase;(R)-specific enoyl-CoA hydratase, EC 4.2.1.119
   D-3-HYDROXYACYL-COA ⇌ trans-2,3-dehydroacyl-CoA + H2O  (system)
   Genes: WP_006565678.1 or LCQ53_RS05265
Subsystem: fatty acid beta-oxidation (peroxisome, yeast)

1. trans-2-enoyl-CoA hydratase 2;D-3-hydroxyacyl-CoA hydro-lyase;D-specific enoyl-CoA hydratase;(R)-specific enoyl-CoA hydratase, EC 4.2.1.119
   D-3-HYDROXYACYL-COA ⇌ trans-2,3-dehydroacyl-CoA + H2O  (system)
   Genes: WP_006565678.1 or LCQ53_RS05265
Subsystem: fatty acid beta-oxidation VI (peroxisome)

1. trans-2-enoyl-CoA hydratase 2;D-3-hydroxyacyl-CoA hydro-lyase;D-specific enoyl-CoA hydratase;(R)-specific enoyl-CoA hydratase, EC 4.2.1.119
   D-3-HYDROXYACYL-COA ⇌ trans-2,3-dehydroacyl-CoA + H2O  (system)
   Genes: WP_006565678.1 or LCQ53_RS05265
Subsystem: polyhydroxydecanoate biosynthesis

1. trans-2-enoyl-CoA hydratase 2;D-3-hydroxyacyl-CoA hydro-lyase;D-specific enoyl-CoA hydratase;(R)-specific enoyl-CoA hydratase, EC 4.2.1.119
   D-3-HYDROXYACYL-COA ⇌ trans-2,3-dehydroacyl-CoA + H2O  (system)
   Genes: WP_006565678.1 or LCQ53_RS05265
Subsystem: unsaturated, even numbered fatty acid beta-oxidation

1. 2-methylbutanol:NAD+ oxidoreductase;2-methylbutanol dehydrogenase, EC 1.1.1.1
   2-methylbutanal + NADH + H+ → 2-methylbutanol + NAD+  (system)
   Genes: WP_006566616.1 or WP_006569060.1 or WP_039946816.1
Subsystem: L-isoleucine degradation II

1. 3-methylbutanol dehydrogenase;3-methlbutanol dehydrogenase;3-methylbutanol:NAD+ oxidoreductase;3-methylbutanal dehydrogenase, EC 1.1.1.1
   3-methylbutanol + NAD+ ⇌ 3-methylbutanal + NADH + H+  (system)
   Genes: WP_006566616.1 or WP_006569060.1 or WP_039946816.1
   Evidence: PMID 9341119
Subsystem: L-leucine degradation III

1. isobutanol:NAD+ oxidoreductase;isobutanol dehydrogenase, EC 1.1.1.1
   isobutanol + NAD+ ⇌ isobutanal + NADH + H+  (system)
   Genes: WP_006566616.1 or WP_006569060.1 or WP_039946816.1
Subsystem: L-valine degradation II

1. nicotinate hydroxylase, EC 1.17.1.5
   NADP+ + nicotinate + H2O → 6-hydroxynicotinate + NADPH + H+  (system)
   Genes: WP_006569034.1
Subsystem: nicotinate degradation III

1. 2-aminoethylphosphonate aminotransferase, EC 2.6.1.37
   (2-aminoethyl)phosphonate + pyruvate ⇌ phosphonoacetaldehyde + L-alanine  (system)
   Genes: WP_006568767.1
2. phosphonoacetaldehyde hydrolase, EC 3.11.1.1
   phosphonoacetaldehyde + H2O ⇌ acetaldehyde + H+ + phosphate  (system)
   Genes: WP_006568768.1
Subsystem: 2-aminoethylphosphonate degradation I

1. 2-aminoethylphosphonate aminotransferase, EC 2.6.1.37
   (2-aminoethyl)phosphonate + pyruvate ⇌ phosphonoacetaldehyde + L-alanine  (system)
   Genes: WP_006568767.1
Subsystem: 2-aminoethylphosphonate degradation II

1. 2-succinyl-6-hydroxy-2,4-cyclohexadiene-1-carboxylate synthase;2-succinyl-5-enolpyruvyl-6-hydroxy-3-cyclohexene-1-carboxylate synthase, EC 2.2.1.9
   2-oxoglutarate + isochorismate + H+ → CO2 + 2-succinyl-5-enolpyruvoyl-6-hydroxy-3-cyclohexene-1-carboxylate  (system)
   Genes: WP_006565710.1
Subsystem: 2-carboxy-1,4-naphthoquinol biosynthesis

1. NAD(P)H sulfur oxidoreductase, EC 1.8.1.18
   S0 + NADH-P-OR-NOP + H+ → hydrogen sulfide + NAD(P)+  (system)
   Genes: WP_006567538.1 or WP_006568602.1
Subsystem: sulfur reduction III

1. glycerol-2-phosphotransferase
   ATP + glycerol → ADP + glycerol 2-phosphate + H+  (system)
   Genes: WP_039946966.1
   Evidence: PMID 20729354
Subsystem: cytidine-5'-diphosphate-glycerol biosynthesis

1. cysteinylglycine dipeptidase;Cys-Gly metallodipeptidase, EC 3.4.13.18
   L-cysteinylglycine + H2O → L-cysteine + glycine  (system)
   Genes: WP_006567294.1
Subsystem: gamma-glutamyl cycle

1. cysteinylglycine dipeptidase;Cys-Gly metallodipeptidase, EC 3.4.13.18
   L-cysteinylglycine + H2O → L-cysteine + glycine  (system)
   Genes: WP_006567294.1
Subsystem: glutathione degradation (DUG pathway - yeast)

1. glutamyl-tRNAGln synthetase, EC 6.1.1.24
   ATP + GLN-tRNAs + L-glutamate → AMP + L-glutamyl-tRNAGln + diphosphate  (system)
   Genes: WP_039947103.1
2. aspartyl-tRNAAsn amidotransferase;glutamyl-tRNA(Gln) amidotransferase;glutamyl-tRNAGln amidotransferase, EC 6.3.5.7
   ATP + L-glutamine + L-glutamyl-tRNAGln + H2O → ADP + Charged-GLN-tRNAs + L-glutamate + H+ + phosphate  (system)
   Genes: gatB or gatA
Subsystem: glutaminyl-tRNAgln biosynthesis via transamidation

1. dichloro-pyrrolyl-2-carboxyl-S-[PltL peptidyl-carrier protein] thioesterase
   PltL-Pre-Pyoluteorin → pyoluteorin + ACP + H2O  (system)
   Genes: WP_050754294.1
Subsystem: pyoluteorin biosynthesis

1. adenosyl-cobyrate synthase;adenosyl-cobyric acid synthase, EC 6.3.5.10
   4 ATP + adenosyl-cob(III)yrinate a,c-diamide + 4 L-glutamine + 4 H2O → 4 ADP + adenosylcobyrate + 4 L-glutamate + 4 H+ + 4 phosphate  (system)
   Genes: WP_006567045.1
2. adenosylcobinamide-phosphate synthase, EC 6.3.1.10
   ATP + adenosylcobyrate + (R)-1-amino-2-propanol O-2-phosphate → adenosyl-cobinamide phosphate + ADP + H+ + phosphate  (system)
   Genes: WP_006567047.1
Subsystem: adenosylcobinamide-GDP biosynthesis from cobyrinate a,c-diamide

1. adenosylcobinamide-phosphate synthase, EC 6.3.1.10
   ATP + adenosylcobyrate + (R)-1-amino-2-propanol O-2-phosphate → adenosyl-cobinamide phosphate + ADP + H+ + phosphate  (system)
   Genes: WP_006567047.1
Subsystem: adenosylcobinamideGDP salvage from cobinamide II

1. adenosylcobinamide-phosphate synthase, EC 6.3.1.10
   ATP + adenosylcobyrate + (R)-1-amino-2-propanol O-2-phosphate → adenosyl-cobinamide phosphate + ADP + H+ + phosphate  (system)
   Genes: WP_006567047.1
Subsystem: superpathway of adenosylcobalamin salvage from cobinamide II

1. choline dehydrogenase
   choline + NAD+ → betaine aldehyde + NADH + H+  (system)
   Genes: WP_006566621.1 or WP_006568749.1
   Evidence: PMID 8752328
Subsystem: glycine betaine biosynthesis II (Gram-positive bacteria)

1. tyramine oxidase, EC 1.4.3.4
   oxygen + tyramine + H2O → ammonium + hydrogen peroxide + (4-hydroxyphenyl)acetaldehyde  (system)
   Genes: WP_006567883.1
   Evidence: PMID 11729263, 7765483
2. dopamine oxidase, EC 1.4.3.4
   dopamine + oxygen + H2O → 3,4-dihydroxyphenylacetaldehyde + ammonium + hydrogen peroxide  (system)
   Genes: WP_006567883.1
Subsystem: aromatic biogenic amine degradation (bacteria)

1. limonene hydroxylase
   (4R)-limonene + NADH + oxygen + H+ → (4R)-perillyl alcohol + NAD+ + H2O  (system)
   Genes: WP_006568698.1 or WP_039946884.1
   Evidence: PMID 12743755
Subsystem: limonene degradation III (to perillate)

1. tRNA dimethylallyltransferase, EC 2.5.1.75
   dimethylallyl diphosphate + 16S -rRNA adenine → 2-methylthio-N-dimethylallyladenosine37 in tRNA + diphosphate  (system)
   Genes: miaA
Subsystem: cis-zeatin biosynthesis

1. cyclopropane fatty acyl phospholipid synthase;cyclopropane-fatty-acyl-phospholipid synthase, EC 2.1.1.79
   Phospholipid-Olefinic-Fatty-Acids + S-Adenosyl-L-methionine → S-adenosyl-L-homocysteine + H+ + Phospholipid-Cyclopropane-Fatty-Acids  (system)
   Genes: LCQ53_RS03425
Subsystem: cyclopropane fatty acid (CFA) biosynthesis

1. indole-3-acetyl-L-alanine hydrolase
   indole-3-acetyl-L-alanine + H2O → (indol-3-yl)acetate + L-alanine  (system)
   Genes: WP_006566426.1 or WP_006566884.1
Subsystem: indole-3-acetate activation I

1. isocitrate dehydrogenase;NADP-dependent isocitrate dehydrogenase;NADP+-dependent isocitrate dehydrogenase, EC 1.1.1.42
   NADP+ + D-threo-isocitrate ⇌ 2-oxoglutarate + CO2 + NADPH  (system)
   Genes: WP_006565662.1
2. NAD kinase;NAD(+) kinase, EC 2.7.1.23
   ATP + NAD+ → ADP + NADP+ + H+  (system)
   Genes: LCQ53_RS14465
Subsystem: NAD/NADP-NADH/NADPH cytosolic interconversion (yeast)

1. tRNA-guanine transglycosylase, EC 2.4.2.29
   preQ1 + 16S rRNA guanine → guanine + a 7-aminomethyl-7-deazaguanine at position 34 of a tRNA containing GUN anticodon  (system)
   Genes: WP_006566413.1
2. tRNA preQ134 S-adenosylmethionine ribosyltransferase-isomerase, EC 2.4.99.17
   S-Adenosyl-L-methionine + a 7-aminomethyl-7-deazaguanine at position 34 of a tRNA containing GUN anticodon → adenine + L-methionine + H+ + a tRNA epoxyqueuosine  (system)
   Genes: queA
Subsystem: queuosine biosynthesis

1. 2-oxo-5-methylthiopentanoate aminotransferase
   5-(methylsulfanyl)-2-oxopentanoate + Amino-Acids-20 ⇌ 2-Oxo-carboxylates + L-homomethionine  (system)
   Genes: WP_006565565.1
Subsystem: L-homomethionine biosynthesis

1. 2-methylcitrate synthase, EC 2.3.3.5
   oxaloacetate + propanoyl-CoA + H2O ⇌ CoA + (2S,3S)-2-methylcitrate + H+  (system)
   Genes: WP_006566591.1
Subsystem: 2-methylcitrate cycle I

1. 2-methylcitrate synthase, EC 2.3.3.5
   oxaloacetate + propanoyl-CoA + H2O ⇌ CoA + (2S,3S)-2-methylcitrate + H+  (system)
   Genes: WP_006566591.1
Subsystem: 2-methylcitrate cycle II

1. 2-aminoadipatee:2-oxoglutarate aminotransferase;2-aminoadipate-2-oxoglutarate aminotransferase;L-2-aminoadipate aminotransferase;alpha-aminoadipate aminotransferase, EC 2.6.1.39
   2-oxoglutarate + L-2-aminoadipate ⇌ 2-oxoadipate + L-glutamate  (system)
   Genes: WP_006565753.1
Subsystem: L-lysine biosynthesis IV

1. 2-aminoadipatee:2-oxoglutarate aminotransferase;2-aminoadipate-2-oxoglutarate aminotransferase;L-2-aminoadipate aminotransferase;alpha-aminoadipate aminotransferase, EC 2.6.1.39
   2-oxoglutarate + L-2-aminoadipate ⇌ 2-oxoadipate + L-glutamate  (system)
   Genes: WP_006565753.1
Subsystem: L-lysine degradation II (L-pipecolate pathway)

1. 2-aminoadipatee:2-oxoglutarate aminotransferase;2-aminoadipate-2-oxoglutarate aminotransferase;L-2-aminoadipate aminotransferase;alpha-aminoadipate aminotransferase, EC 2.6.1.39
   2-oxoglutarate + L-2-aminoadipate ⇌ 2-oxoadipate + L-glutamate  (system)
   Genes: WP_006565753.1
Subsystem: L-lysine degradation V

1. 2-aminoadipatee:2-oxoglutarate aminotransferase;2-aminoadipate-2-oxoglutarate aminotransferase;L-2-aminoadipate aminotransferase;alpha-aminoadipate aminotransferase, EC 2.6.1.39
   2-oxoglutarate + L-2-aminoadipate ⇌ 2-oxoadipate + L-glutamate  (system)
   Genes: WP_006565753.1
Subsystem: L-lysine degradation XI (mammalian)

1. 1-phosphofructokinase, EC 2.7.1.56
   ATP + beta-D-fructofuranose 1-phosphate → ADP + beta-D-fructose 1,6-bisphosphate + H+  (system)
   Genes: pfkB
Subsystem: fructose degradation

1. NADH:ubiquinone oxidoreductase (H+-transporting);NADH dehydrogenase;NADH-ubiquinone oxidoreductase;proton-translocating NADH-quinone oxidoreductase, EC 7.1.1.2
   NADH + H+ + UQ ⇌ NAD+ + UQH2  (system)
   Genes: WP_006565580.1
Subsystem: Fe(II) oxidation

1. NADH:ubiquinone oxidoreductase (H+-transporting);NADH dehydrogenase;NADH-ubiquinone oxidoreductase;proton-translocating NADH-quinone oxidoreductase, EC 7.1.1.2
   NADH + H+ + UQ ⇌ NAD+ + UQH2  (system)
   Genes: WP_006565580.1
2. NAD kinase;NAD(+) kinase, EC 2.7.1.23
   ATP + NAD+ → ADP + NADP+ + H+  (system)
   Genes: LCQ53_RS14465
Subsystem: NAD/NADH phosphorylation and dephosphorylation

1. NADH:ubiquinone oxidoreductase (H+-transporting);NADH dehydrogenase;NADH-ubiquinone oxidoreductase;proton-translocating NADH-quinone oxidoreductase, EC 7.1.1.2
   NADH + H+ + UQ ⇌ NAD+ + UQH2  (system)
   Genes: WP_006565580.1
Subsystem: NADH to cytochrome bd oxidase electron transfer I

1. NADH:ubiquinone oxidoreductase (H+-transporting);NADH dehydrogenase;NADH-ubiquinone oxidoreductase;proton-translocating NADH-quinone oxidoreductase, EC 7.1.1.2
   NADH + H+ + UQ ⇌ NAD+ + UQH2  (system)
   Genes: WP_006565580.1
Subsystem: NADH to cytochrome bo oxidase electron transfer I

1. NADH:ubiquinone oxidoreductase (H+-transporting);NADH dehydrogenase;NADH-ubiquinone oxidoreductase;proton-translocating NADH-quinone oxidoreductase, EC 7.1.1.2
   NADH + H+ + UQ ⇌ NAD+ + UQH2  (system)
   Genes: WP_006565580.1
Subsystem: aerobic respiration I (cytochrome c)

1. NADH:ubiquinone oxidoreductase (H+-transporting);NADH dehydrogenase;NADH-ubiquinone oxidoreductase;proton-translocating NADH-quinone oxidoreductase, EC 7.1.1.2
   NADH + H+ + UQ ⇌ NAD+ + UQH2  (system)
   Genes: WP_006565580.1
Subsystem: aerobic respiration III (alternative oxidase pathway)

1. mycothione reductase, EC 1.8.1.15
   mycothione + NADH-P-OR-NOP + H+ → 2 mycothiol + NAD(P)+  (system)
   Genes: WP_156782923.1
Subsystem: arsenate detoxification III (mycothiol)

1. mycothione reductase, EC 1.8.1.15
   mycothione + NADH-P-OR-NOP + H+ → 2 mycothiol + NAD(P)+  (system)
   Genes: WP_156782923.1
Subsystem: mycothiol oxidation

1. 23S rRNA (adenine2503-C8)-methyltransferase, EC 2.1.1.224
   23S-rRNA-adenine-2503 + 2 Reduced-2Fe-2S-Ferredoxins + 2 S-Adenosyl-L-methionine → 23S-rRNA-8-methyladenine2503 + S-adenosyl-L-homocysteine + 5'-deoxyadenosine + L-methionine + 2 Oxidized-2Fe-2S-Ferredoxins  (system)
   Genes: WP_002569187.1
Subsystem: linezolid resistance

1. dihydrothymine amidohydrolase;dihydrothyminidase;dihydrothymine hydrolase, EC 3.5.2.2
   5,6-dihydrothymine + H2O ⇌ 3-(carbamoylamino)-2-methylpropanoate + H+  (system)
   Genes: hydA or WP_039947122.1
Subsystem: thymine degradation

1. pyruvate dehydrogenase
   CoA + NAD+ + pyruvate → acetyl-CoA + CO2 + NADH  (system)
   Genes: WP_006566971.1 or WP_006566973.1
Subsystem: pyruvate fermentation to acetate V

1. pyruvate dehydrogenase
   CoA + NAD+ + pyruvate → acetyl-CoA + CO2 + NADH  (system)
   Genes: WP_006566971.1 or WP_006566973.1
Subsystem: superpathway of glycolysis, pyruvate dehydrogenase, TCA, and glyoxylate bypass

1. salicyl-AMP ligase
   ATP + salicylate + H+ → (salicyl)adenylate + diphosphate  (system)
   Genes: WP_008726746.1
   Evidence: PMID 17346033
Subsystem: pseudomonine biosynthesis